MegaModel for ASV00336;seqs=68229;samples=314 from 1 members (ModelSEED/MicrobiomeNotebooks): Exchange/demand reaction
Organism: Blautia hydrogenotrophica DSM 10507
123 reactions and 113 genes.
The model file names no subsystems; reactions are grouped by the subsystem or pathway that their identifiers have in BiGG, VMH, KEGG or MetaCyc, so a group may be only a fragment of its pathway.

- ATP + H2O -> ADP + H+ + phosphate in the cytosol. Demand for ATP, Cytosolic, no gene assigned.
- -> DNA replication in the cytosol. DNA replication, encoded by 476272.5.peg.1012 or (476272.5.peg.1090 and 476272.5.peg.3157 and 476272.5.peg.3158) or 476272.5.peg.1449 or 476272.5.peg.1547 or 476272.5.peg.2085 or 476272.5.peg.2112 or (476272.5.peg.2420 and 476272.5.peg.3175 and 476272.5.peg.3180 and 476272.5.peg.3181) or 476272.5.peg.2540 or 476272.5.peg.2713 or 476272.5.peg.2766 or (476272.5.peg.2855 and 476272.5.peg.2860 and 476272.5.peg.966) or 476272.5.peg.2983 or 476272.5.peg.3125 or (476272.5.peg.321 and 476272.5.peg.322) or 476272.5.peg.668 or 476272.5.peg.683 or (476272.5.peg.720 and 476272.5.peg.721) or 476272.5.peg.788 or 476272.5.peg.904.
- -> Protein biosynthesis in the cytosol. Protein biosynthesis, encoded by 476272.5.peg.1024 and 476272.5.peg.1025 and 476272.5.peg.1052 and 476272.5.peg.1291 and 476272.5.peg.1295 and 476272.5.peg.1298 and 476272.5.peg.1299 and 476272.5.peg.1314 and 476272.5.peg.1315 and 476272.5.peg.1384 and 476272.5.peg.1505 and 476272.5.peg.1546 and 476272.5.peg.1638 and 476272.5.peg.1639 and 476272.5.peg.1979 and 476272.5.peg.2029 and 476272.5.peg.2074 and 476272.5.peg.2084 and 476272.5.peg.2107 and 476272.5.peg.2117 and 476272.5.peg.2126 and 476272.5.peg.214 and 476272.5.peg.216 and 476272.5.peg.2214 and 476272.5.peg.2242 and 476272.5.peg.2243 and 476272.5.peg.2244 and 476272.5.peg.2245 and 476272.5.peg.2246 and 476272.5.peg.2247 and 476272.5.peg.2248 and 476272.5.peg.2249 and 476272.5.peg.2250 and 476272.5.peg.2251 and 476272.5.peg.2252 and 476272.5.peg.2253 and 476272.5.peg.2254 and 476272.5.peg.2255 and 476272.5.peg.2256 and 476272.5.peg.2257 and 476272.5.peg.2258 and 476272.5.peg.2259 and 476272.5.peg.2260 and 476272.5.peg.2261 and 476272.5.peg.2262 and 476272.5.peg.2270 and 476272.5.peg.2271 and 476272.5.peg.2272 and 476272.5.peg.2273 and 476272.5.peg.2276 and 476272.5.peg.2447 and 476272.5.peg.2470 and 476272.5.peg.2572 and 476272.5.peg.264 and 476272.5.peg.2715 and 476272.5.peg.2753 and 476272.5.peg.2754 and 476272.5.peg.3075 and 476272.5.peg.3104 and 476272.5.peg.3132 and 476272.5.peg.3146 and 476272.5.peg.3156 and 476272.5.peg.326 and 476272.5.peg.327 and 476272.5.peg.328 and 476272.5.peg.52 and 476272.5.peg.53 and 476272.5.peg.732 and 476272.5.peg.781 and 476272.5.peg.804 and 476272.5.peg.809 and 476272.5.peg.905 and 476272.5.peg.979.
- -> RNA transcription in the cytosol. RNA transcription, encoded by 476272.5.peg.1300 and 476272.5.peg.1301 and 476272.5.peg.1789 and 476272.5.peg.2108 and 476272.5.peg.2274 and 476272.5.peg.2541 and 476272.5.peg.3155 and 476272.5.peg.3267 and 476272.5.peg.59 and 476272.5.peg.723 and 476272.5.peg.787 and 476272.5.peg.807.
Boundary reactions, cytosol, leaves the system: 2-(Hydroxymethyl)phenol; Hydroquinone; Sodium; teichuronic acid (GlcA + GalNac, 45 repeating unit).
Boundary reactions, cytosol, both ways: 4,5-dihydroxy-2,3-pentanedione; Produced biomass; Peptidoglycan polymer (n-1 subunits); 5,6-Dimethylbenzimidazole.
Boundary reactions, extracellular space, both ways: 4-hydroxyphenylacetate; 7-Aminoclonazepam; Acetate; Acetaldehyde; Adenosylcobalamin; L-alanine; L-alanyl-L-aspartate; L-alanyl-L-glutamine; L-alanyl-L-glutamate; L-alanylglycine; L-alanyl-L-histidine; L-alanyl-L-leucine; L-alanyl-L-threonine; 7-Amino Nitrozepam; L-arabinose; Arbutin; L-arginine; Biotin; calcium(2+); Cob(I)alamin; Cob(II)alamin; Cadmium; cellobiose; L-cysteinylglycine; Chloramphenicol; Chloride; Carbon dioxide; Co2+; Cu2+; Clonazepam; Dextrin; Gemcitabine; 2,2-Difluorodeoxyuridine; 2-deoxy-D-ribose; Ethanol; Fe2+; Fe3+; Folate; Formate; D-Fructose; Fumarate; D-Galactose; galactitol; D-glucose; L-glutamate; Glycine; Glycyl-L-asparagine; Glycyl-L-aspartate; glycine betaine; Gly-Cys; Glycyl-L-glutamine; Glycyl-L-glutamate; Glycylleucine; Glycyl-L-methionine; Glycylphenylalanine; Glycylproline; Glycyl-L-tyrosine; proton; Hydrogen; Water; Hg2+; Hypoxanthine; L-isoleucine; Isobutyrate, 2-Methylpropanoate; Isocaproate; Isovalerate, 3-Methylbutanoate; potassium; D-lactate; L-lactate; Lactulose; Lactose; L-leucine; L-lysine; Maltose; Maltohexaose; maltotriose; D-Mannose; L-methionine; L-methionyl-L-alanine; magnesium; Mn2+; Sodium; Nitrosochloramphenicol; Ammonium; NMN; Nitrazepam, Benzalin, Neozepam; O2; Ornithine; oxalate(2-); Lead; p-Cresol; L-phenylalanine; hydrogenphosphate; (R)-Pantothenate; L-proline; Putrescine; Pyridoxal; Pyridoxine; Raffinose; D-ribose; Riboflavin; Salicin; sulfate; Spermidine; Succinate; Taurine; Thiamin; Trehalose; uracil; L-valine; Zinc.